Metabolic pathways - Streptomyces globosus (part 8 of 9)
KEGG pathway sgz01100
Organism: Streptomyces globosus (Prokaryotes > Bacteria > Actinomycetota > Streptomyces)
Projected from a reference pathway through KEGG orthologs, so not all of it need apply to this organism.

[Further reactions]
* 4-Hydroxybenzoate <=> 4-Hydroxybenzaldehyde. 4-Hydroxybenzaldehyde + NAD+ + H2O <=> 4-Hydroxybenzoate + NADH + H+ (R01293, EC 1.2.1.28). Catalysed by benzaldehyde dehydrogenase (NAD): C0216_12645.
* 2-Polyprenyl-6-methoxy-1,4-benzoquinone <=> 2-Polyprenyl-3-methyl-6-methoxy-1,4-benzoquinone. 2-Polyprenyl-6-methoxy-1,4-benzoquinone + S-Adenosyl-L-methionine <=> 2-Polyprenyl-3-methyl-6-methoxy-1,4-benzoquinone + S-Adenosyl-L-homocysteine (R08774). Catalysed by demethylmenaquinone methyltransferase / 2-methoxy-6-polyprenyl-1,4-benzoquinol methylase: C0216_02450.
* Links Ubiquinol and Ubiquinone. 2 Ubiquinol + Oxygen + 4 H+ <=> 2 Ubiquinone + 2 H2O + 4 H+ (R11325, EC 7.1.1.7). Catalysed by cytochrome bd ubiquinol oxidase subunit I: C0216_16130, C0216_30245; cytochrome bd ubiquinol oxidase subunit II: C0216_16135, cydB (C0216_30240).
* L-Homocysteine <=> L-Methionine. S-Methyl-L-methionine + L-Homocysteine <=> 2 L-Methionine (R11063, EC 2.1.1.10). Catalysed by homocysteine S-methyltransferase: C0216_08385.
* meso-2,6-Diaminoheptanedioate <=> UDP-N-acetylmuramoyl-L-alanyl-gamma-D-glutamyl-meso-2,6-diaminopimelate. ATP + UDP-N-acetylmuramoyl-L-alanyl-D-glutamate + meso-2,6-Diaminoheptanedioate <=> ADP + Orthophosphate + UDP-N-acetylmuramoyl-L-alanyl-gamma-D-glutamyl-meso-2,6-diaminopimelate (R02788, EC 6.3.2.13). Catalysed by UDP-N-acetylmuramoyl-L-alanyl-D-glutamate--2,6-diaminopimelate ligase: C0216_23480.
* UDP-N-acetylmuramoyl-L-alanyl-gamma-D-glutamyl-meso-2,6-diaminopimelate <=> UDP-N-acetylmuramoyl-L-alanyl-D-glutamyl-6-carboxy-L-lysyl-D-alanyl-D-alanine. ATP + UDP-N-acetylmuramoyl-L-alanyl-gamma-D-glutamyl-meso-2,6-diaminopimelate + D-Alanyl-D-alanine <=> ADP + Orthophosphate + UDP-N-acetylmuramoyl-L-alanyl-D-glutamyl-6-carboxy-L-lysyl-D-alanyl-D-alanine (R04617, EC 6.3.2.10). Catalysed by UDP-N-acetylmuramoyl-tripeptide--D-alanyl-D-alanine ligase: C0216_23475.
* UDP-N-acetylmuramoyl-L-alanyl-D-glutamyl-6-carboxy-L-lysyl-D-alanyl-D-alanine <=> Undecaprenyl-diphospho-N-acetylmuramoyl-L-alanyl-D-glutamyl-meso-2,6-diaminopimeloyl-D-alanyl-D-alanine. UDP-N-acetylmuramoyl-L-alanyl-D-glutamyl-6-carboxy-L-lysyl-D-alanyl-D-alanine + di-trans,poly-cis-Undecaprenyl phosphate <=> UMP + Undecaprenyl-diphospho-N-acetylmuramoyl-L-alanyl-D-glutamyl-meso-2,6-diaminopimeloyl-D-alanyl-D-alanine (R05630, EC 2.7.8.13). Catalysed by phospho-N-acetylmuramoyl-pentapeptide-transferase: C0216_23470.
* Undecaprenyl-diphospho-N-acetylmuramoyl-L-alanyl-D-glutamyl-meso-2,6-diaminopimeloyl-D-alanyl-D-alanine <=> Undecaprenyl-diphospho-N-acetylmuramoyl-(N-acetylglucosamine)-L-alanyl-D-glutamyl-meso-2,6-diaminopimeloyl-D-alanyl-D-alanine. Undecaprenyl-diphospho-N-acetylmuramoyl-L-alanyl-D-glutamyl-meso-2,6-diaminopimeloyl-D-alanyl-D-alanine + UDP-N-acetyl-alpha-D-glucosamine <=> Undecaprenyl-diphospho-N-acetylmuramoyl-(N-acetylglucosamine)-L-alanyl-D-glutamyl-meso-2,6-diaminopimeloyl-D-alanyl-D-alanine + UDP (R05032, EC 2.4.1.227). Catalysed by UDP-N-acetylglucosamine--N-acetylmuramyl-(pentapeptide) pyrophosphoryl-undecaprenol N-acetylglucosamine transferase: murG (C0216_23455).
* Sucrose <=> D-Glucose + D-Fructose. Sucrose + H2O <=> D-Fructose + D-Glucose (R00801, EC 3.2.1.20, 3.2.1.26). Catalysed by alpha-glucosidase: C0216_14565, C0216_20390, C0216_24130, C0216_24150; beta-fructofuranosidase: C0216_20120.
* UDP-glucose <=> alpha,alpha'-Trehalose 6-phosphate. UDP-glucose + alpha-D-Glucose 6-phosphate <=> UDP + alpha,alpha'-Trehalose 6-phosphate (R02737, EC 2.4.1.15). Catalysed by trehalose 6-phosphate synthase: C0216_28835.
* alpha,alpha'-Trehalose 6-phosphate <=> alpha,alpha-Trehalose. alpha,alpha'-Trehalose 6-phosphate + H2O <=> alpha,alpha-Trehalose + Orthophosphate (R02778, EC 3.1.3.12). Catalysed by trehalose 6-phosphate phosphatase: otsB (C0216_28840).
* Cellobiose <=> D-Glucose. Cellobiose + H2O <=> 2 D-Glucose (R00306, EC 3.2.1.21). Catalysed by beta-glucosidase: C0216_19840; beta-glucosidase: C0216_15110, C0216_17910.
* Cellulose <=> Cellodextrin. Cellulose + H2O <=> Cellulose + Cellodextrin (R11307, EC 3.2.1.4). Catalysed by endoglucanase: C0216_05850, C0216_15270.
* Cellodextrin <=> Cellobiose. Cellodextrin + (n-2) H2O <=> (n-2) D-Glucose + Cellobiose (R02887, EC 3.2.1.21). Catalysed by beta-glucosidase: C0216_19840; beta-glucosidase: C0216_15110, C0216_17910.
* Cellodextrin <=> Cellobiose (R11308, EC 3.2.1.4). Catalysed by endoglucanase: C0216_05850, C0216_15270.
* beta-D-Glucoside <=> D-Glucose. beta-D-Glucoside + H2O <=> D-Glucose + ROH (R03527, EC 3.2.1.21). Catalysed by beta-glucosidase: C0216_19840; beta-glucosidase: C0216_15110, C0216_17910.
* D-Glucuronolactone <=> D-Glucarate. D-Glucuronolactone + NAD+ + 2 H2O <=> D-Glucarate + NADH + H+ (R02957, EC 1.2.1.3). Catalysed by aldehyde dehydrogenase (NAD+): C0216_01695, C0216_03710, C0216_21910, C0216_24585.
* O-Succinyl-L-homoserine <=> 2-Oxobutanoate. O-Succinyl-L-homoserine + H2O <=> 2-Oxobutanoate + Succinate + Ammonia (R00999, EC 2.5.1.48). Catalysed by cystathionine gamma-synthase: C0216_03910.
* O-Succinyl-L-homoserine <=> L-Homocysteine. O-Succinyl-L-homoserine + Hydrogen sulfide <=> L-Homocysteine + Succinate (R01288, EC 2.5.1.48). Catalysed by cystathionine gamma-synthase: C0216_03910.
* Indole-3-acetaldehyde <=> Indole-3-acetate. Indole-3-acetaldehyde + NAD+ + H2O <=> Indole-3-acetate + NADH + H+ (R02678, EC 1.2.1.3). Catalysed by aldehyde dehydrogenase (NAD+): C0216_01695, C0216_03710, C0216_21910, C0216_24585.
* (Indol-3-yl)acetamide <=> Indole-3-acetate. (Indol-3-yl)acetamide + H2O <=> Indole-3-acetate + Ammonia (R03096, EC 3.5.1.4). Catalysed by amidase: C0216_14310, C0216_14315, C0216_19210.
* L-Formylkynurenine <=> Formylanthranilate. L-Formylkynurenine + H2O <=> Formylanthranilate + L-Alanine (R03936, EC 3.7.1.3). Catalysed by kynureninase: kynU.
* Anthranilate <=> L-Kynurenine. L-Kynurenine + H2O <=> Anthranilate + L-Alanine (R00987, EC 3.7.1.3). Catalysed by kynureninase: kynU.
* 3-Hydroxyanthranilate <=> Cinnavalininate. 2 3-Hydroxyanthranilate + 4 Oxygen <=> Cinnavalininate + 2 Superoxide + 2 Hydrogen peroxide + 2 H+ (R02670, EC 1.11.1.21, 1.11.1.6). Catalysed by catalase: C0216_04955, C0216_09595, C0216_14695; catalase-peroxidase: katG.
* Nicotinate D-ribonucleotide <=> Nicotinate. Nicotinate D-ribonucleotide + Diphosphate + ADP + Orthophosphate <=> Nicotinate + 5-Phospho-alpha-D-ribose 1-diphosphate + ATP + H2O + H+ (R01724, EC 6.3.4.21). Catalysed by nicotinate phosphoribosyltransferase: C0216_13005, C0216_26610.
* Nicotinate <=> Nicotinamide. Nicotinamide + H2O <=> Nicotinate + Ammonia (R01268, EC 3.5.1.19). Catalysed by nicotinamidase/pyrazinamidase: C0216_26615.
* Nicotinate D-ribonucleotide <=> Deamino-NAD+. Deamino-NAD+ + H2O <=> AMP + Nicotinate D-ribonucleotide (R03004, EC 3.6.1.22). Catalysed by NAD+ diphosphatase: C0216_04830.
* Nicotinate D-ribonucleotide <=> Nicotinate D-ribonucleoside. Nicotinate D-ribonucleotide + H2O <=> Nicotinate D-ribonucleoside + Orthophosphate (R03346, EC 3.1.3.5). Catalysed by 5'-nucleotidase: C0216_14280, C0216_29220; 5'-nucleotidase: C0216_26405.
* Nicotinate D-ribonucleoside <=> Nicotinate. Nicotinate D-ribonucleoside + Orthophosphate <=> Nicotinate + alpha-D-Ribose 1-phosphate + H+ (R02295, EC 2.4.2.1). Catalysed by purine-nucleoside phosphorylase: C0216_03765.
* NAD+ <=> NADP+. ATP + NAD+ <=> ADP + NADP+ (R00104, EC 2.7.1.23). Catalysed by NAD+ kinase: C0216_22190.
* NAD+ <=> Nicotinamide. NAD+ + Histone N6-acetyl-L-lysine + H2O <=> Nicotinamide + Histone-L-lysine + O-Acetyl-ADP-ribose + H+ (R10633, EC 2.3.1.286). Catalysed by NAD-dependent protein deacetylase/lipoamidase: C0216_18460.
* NAD+ <=> Nicotinamide. NAD+ + Protein N6-acetyl-L-lysine + H2O <=> Nicotinamide + Protein lysine + O-Acetyl-ADP-ribose + H+ (R10634, EC 2.3.1.286). Catalysed by NAD-dependent protein deacetylase/lipoamidase: C0216_18460.
* dGDP <=> dGTP. dGTP + Pyruvate <=> dGDP + Phosphoenolpyruvate (R01858, EC 2.7.1.40). Catalysed by pyruvate kinase: pyk.
* dGDP <=> dGMP. ATP + dGMP <=> ADP + dGDP (R02090, EC 2.7.4.8). Catalysed by guanylate kinase: C0216_20785.
* dCDP <=> dCMP. ATP + dCMP <=> ADP + dCDP (R01665, EC 2.7.4.25). Catalysed by CMP/dCMP kinase: C0216_22080.
* Links Enzyme N6-(lipoyl)lysine + 4-Methyl-2-oxopentanoate and [Dihydrolipoyllysine-residue (2-methylpropanoyl)transferase] S-(3-methylbutanoyl)dihydrolipoyllysine. 4-Methyl-2-oxopentanoate + Enzyme N6-(lipoyl)lysine <=> [Dihydrolipoyllysine-residue (2-methylpropanoyl)transferase] S-(3-methylbutanoyl)dihydrolipoyllysine + CO2 (R01702, EC 1.2.4.4). Catalysed by 2-oxoisovalerate dehydrogenase E1 component subunit alpha: pdhA; 2-oxoisovalerate dehydrogenase E1 component subunit beta: C0216_00270, C0216_00345.
* L-Alanine <=> Pyruvate. L-Alanine + NAD+ + H2O <=> Pyruvate + Ammonia + NADH + H+ (R00396, EC 1.4.1.1). Catalysed by alanine dehydrogenase: ald (C0216_22145).
* L-Alanine <=> D-Alanine (R00401, EC 5.1.1.1). Catalysed by alanine racemase: C0216_03120.
* L-Citrulline <=> L-Arginine. L-Arginine + H2O <=> L-Citrulline + Ammonia (R00552, EC 3.5.3.6). Catalysed by arginine deiminase: C0216_08405.
* N(omega)-Hydroxyarginine <=> Nitric oxide. 2 N(omega)-Hydroxyarginine + Reduced flavodoxin + 2 Oxygen <=> 2 L-Citrulline + 2 Nitric oxide + Oxidized flavodoxin + 2 H2O (R11713, EC 1.14.14.47). Catalysed by nitric-oxide synthase, bacterial: C0216_19050.
* 4-Guanidinobutanamide <=> 4-Guanidinobutanoate. 4-Guanidinobutanamide + H2O <=> 4-Guanidinobutanoate + Ammonia (R03180, EC 3.5.1.4). Catalysed by amidase: C0216_14310, C0216_14315, C0216_19210.
* 4-Guanidinobutanoate <=> 4-Aminobutanoate. L-Arginine + 4-Aminobutanoate <=> L-Ornithine + 4-Guanidinobutanoate (R01989, EC 2.1.4.1). Catalysed by glycine amidinotransferase: C0216_14490, C0216_32535.
* L-Arginine <=> N(omega)-Hydroxyarginine. 2 L-Arginine + 2 Reduced flavodoxin + 2 Oxygen <=> 2 N(omega)-Hydroxyarginine + 2 Oxidized flavodoxin + 2 H2O (R11712, EC 1.14.14.47). Catalysed by nitric-oxide synthase, bacterial: C0216_19050.
* L-Citrulline <=> L-Arginine. 2 L-Arginine + 3 Reduced flavodoxin + 4 Oxygen <=> 2 L-Citrulline + 2 Nitric oxide + 3 Oxidized flavodoxin + 4 H2O (R11711, EC 1.14.14.47). Catalysed by nitric-oxide synthase, bacterial: C0216_19050.
* Indole <=> L-Tryptophan. L-Serine + Indole <=> L-Tryptophan + H2O (R00674, EC 4.2.1.20). Catalysed by tryptophan synthase alpha chain: C0216_23225; tryptophan synthase beta chain: trpB.
* Pyridoxal phosphate <=> Pyridoxamine phosphate. Pyridoxamine phosphate + H2O + Oxygen <=> Pyridoxal phosphate + Ammonia + Hydrogen peroxide (R00277, EC 1.4.3.5). Catalysed by pyridoxamine 5'-phosphate oxidase: C0216_28225, pdxH.
* D-Gluconic acid <=> 6-Phospho-D-gluconate. ATP + D-Gluconic acid <=> ADP + 6-Phospho-D-gluconate (R01737, EC 2.7.1.12). Catalysed by gluconokinase: C0216_13670.
* O-Phospho-L-serine <=> L-Cysteine. O-Phospho-L-serine + Hydrogen sulfide <=> L-Cysteine + Orthophosphate (R07274, EC 2.5.1.47). Catalysed by cysteine synthase: C0216_18875.
* O-Phospho-L-serine <=> S-Sulfo-L-cysteine. O-Phospho-L-serine + Thiosulfate <=> S-Sulfo-L-cysteine + Orthophosphate (R12092, EC 2.8.5.1). Catalysed by S-sulfo-L-cysteine synthase (3-phospho-L-serine-dependent): C0216_19470, C0216_31660.
* Androstenedione <=> Androsta-1,4-diene-3,17-dione. Androstenedione + Acceptor <=> Androsta-1,4-diene-3,17-dione + Reduced acceptor (R09884, EC 1.3.99.4). Catalysed by 3-oxosteroid 1-dehydrogenase: C0216_18530.
* 3-Hydroxy-9,10-secoandrosta-1,3,5(10)-triene-9,17-dione <=> 3,4-Dihydroxy-9,10-secoandrosta-1,3,5(10)-triene-9,17-dione. 3-Hydroxy-9,10-secoandrosta-1,3,5(10)-triene-9,17-dione + Reduced FMN + Oxygen <=> 3,4-Dihydroxy-9,10-secoandrosta-1,3,5(10)-triene-9,17-dione + FMN + H2O (R09819, EC 1.14.14.12). Catalysed by 3-hydroxy-9,10-secoandrosta-1,3,5(10)-triene-9,17-dione monooxygenase reductase component: C0216_28265.
* 3-[(3aS,4S,7aS)-7a-Methyl-1,5-dioxo-octahydro-1H-inden-4-yl]propanoate <=> 3-[(3aS,4S,7aS)-7a-Methyl-1,5-dioxo-octahydro-1H-inden-4-yl]propanoyl-CoA. ATP + 3-[(3aS,4S,7aS)-7a-Methyl-1,5-dioxo-octahydro-1H-inden-4-yl]propanoate + CoA <=> AMP + Diphosphate + 3-[(3aS,4S,7aS)-7a-Methyl-1,5-dioxo-octahydro-1H-inden-4-yl]propanoyl-CoA (R10769, EC 6.2.1.41). Catalysed by HIP---CoA ligase: C0216_28150.
* Thymine <=> Thymidine. Thymidine + Orthophosphate <=> Thymine + 2-Deoxy-D-ribose 1-phosphate (R01570, EC 2.4.2.4). Catalysed by thymidine phosphorylase: C0216_03620.
* Thymidine <=> dTMP. ATP + Thymidine <=> ADP + dTMP (R01567, EC 2.7.1.21). Catalysed by thymidine kinase: C0216_07855.
* dTTP <=> dTMP. dTTP + H2O <=> dTMP + Diphosphate (R11323, EC 3.6.1.-). Catalysed by nucleoside triphosphate pyrophosphatase: C0216_03825.
* Thymidine <=> dTMP. dTMP + H2O <=> Thymidine + Orthophosphate (R01569, EC 3.1.3.5). Catalysed by 5'-nucleotidase: C0216_14280, C0216_29220; 5'-nucleotidase: C0216_26405.
* 7,8-Diaminononanoate <=> 8-Amino-7-(carboxyamino)nonanoate. 7,8-Diaminononanoate + CO2 <=> 8-Amino-7-(carboxyamino)nonanoate (R12933, EC 6.3.3.3). Catalysed by dethiobiotin synthetase: C0216_19700.
* 3-Hydroxypimeloyl-CoA <=> 3-Oxopimeloyl-CoA. 3-Hydroxypimeloyl-CoA + NAD+ <=> 3-Oxopimeloyl-CoA + NADH + H+ (R05305, EC 1.1.1.35). Catalysed by 3-hydroxyacyl-CoA dehydrogenase / enoyl-CoA hydratase / 3-hydroxybutyryl-CoA epimerase: C0216_10570.
* 3-Oxopimeloyl-CoA <=> Glutaryl-CoA. 3-Oxopimeloyl-CoA + CoA <=> Glutaryl-CoA + Acetyl-CoA (R05586, EC 2.3.1.16). Catalysed by acetyl-CoA acyltransferase: C0216_23150, C0216_24625, C0216_08945, C0216_24520.
* Biotin <=> Biotinyl-5'-AMP. ATP + Biotin <=> Diphosphate + Biotinyl-5'-AMP (R01074, EC 6.3.4.15). Catalysed by BirA family transcriptional regulator, biotin operon repressor / biotin---[acetyl-CoA-carboxylase] ligase: C0216_03840.
* Biotinyl-5'-AMP <=> Holo-[carboxylase]. Biotinyl-5'-AMP + Apo-[carboxylase] <=> AMP + Holo-[carboxylase] (R05145, EC 6.3.4.15). Catalysed by BirA family transcriptional regulator, biotin operon repressor / biotin---[acetyl-CoA-carboxylase] ligase: C0216_03840.
* Urea <=> HCO3-. Urea + 2 H2O <=> HCO3- + 2 Ammonia (R13420, EC 3.5.1.5). Catalysed by urease subunit alpha: C0216_06415, C0216_19655; urease subunit beta: C0216_19660; urease subunit gamma: C0216_19665; urease subunit gamma/beta: ureA (C0216_06410).
* HCO3- <=> CO2. HCO3- + H+ <=> CO2 + H2O (R10092, EC 4.2.1.1). Catalysed by carbonic anhydrase: C0216_01545, C0216_15050, C0216_23500, C0216_31785.
* alpha-Maltose 1-phosphate <=> Amylose. alpha-Maltose 1-phosphate + Amylose(n) <=> Orthophosphate + Amylose(n+2) (R09994, EC 2.4.99.16). Catalysed by starch synthase (maltosyl-transferring): C0216_05950.
* Starch <=> Dextrin. Starch <=> Dextrin + Maltose (R02112, EC 3.2.1.1). Catalysed by alpha-amylase: C0216_24120; maltose alpha-D-glucosyltransferase / alpha-amylase: treS (C0216_05945).
* Maltodextrin <=> Maltose. Maltodextrin + H2O <=> Maltose (R11262, EC 3.2.1.1). Catalysed by alpha-amylase: C0216_24120; maltose alpha-D-glucosyltransferase / alpha-amylase: treS.
* Maltose <=> D-Glucose. Maltose + H2O <=> 2 D-Glucose (R00028, EC 3.2.1.20). Catalysed by alpha-glucosidase: C0216_14565, C0216_20390, C0216_24130, C0216_24150.
* Maltose <=> alpha,alpha-Trehalose (R01557, EC 5.4.99.16). Catalysed by maltose alpha-D-glucosyltransferase / alpha-amylase: treS.
* Maltose <=> D-Glucose. Amylose + n D-Glucose <=> n Maltose (R05196, EC 2.4.1.25). Catalysed by 4-alpha-glucanotransferase: C0216_25840.
* Maltose <=> alpha-Maltose 1-phosphate. ATP + Maltose <=> ADP + alpha-Maltose 1-phosphate (R09945, EC 2.7.1.175). Catalysed by maltokinase: C0216_05940.
* 4a-Hydroxytetrahydrobiopterin <=> Dihydrobiopterin. 4a-Hydroxytetrahydrobiopterin <=> Dihydrobiopterin + H2O (R04734, EC 4.2.1.96). Catalysed by 4a-hydroxytetrahydrobiopterin dehydratase: C0216_10375, C0216_28540.
* Naringenin <=> Naringenin 7-O-beta-D-glucoside. Naringenin 7-O-beta-D-glucoside + H2O <=> Naringenin + beta-D-Glucose (R13081, EC 3.2.1.21). Catalysed by beta-glucosidase: C0216_19840; beta-glucosidase: C0216_15110, C0216_17910.
* L-2,4-Diaminobutanoate <=> 1,3-Diaminopropane. L-2,4-Diaminobutanoate <=> 1,3-Diaminopropane + CO2 (R07650, EC 4.1.1.86). Catalysed by L-2,4-diaminobutyrate decarboxylase: C0216_23095, C0216_26185.
* Ectoine <=> 5-Hydroxyectoine. Ectoine + 2-Oxoglutarate + Oxygen <=> 5-Hydroxyectoine + Succinate + CO2 (R08050, EC 1.14.11.55). Catalysed by ectoine hydroxylase: thpD (C0216_09925).
* (S)-4-Hydroxymandelonitrile <=> Dhurrin. Dhurrin + H2O <=> (S)-4-Hydroxymandelonitrile + beta-D-Glucose (R10035, EC 3.2.1.21). Catalysed by beta-glucosidase: C0216_19840; beta-glucosidase: C0216_15110, C0216_17910.
* Reduced FMN <=> FMN. Reduced FMN + NADP+ <=> FMN + NADPH + H+ (R05706, EC 1.5.1.38). Catalysed by FMN reductase: C0216_15210.
* Reduced FMN <=> Prenylated FMNH2. Dimethylallyl phosphate + Reduced FMN <=> Prenylated FMNH2 + Orthophosphate (R11225, EC 2.5.1.129). Catalysed by flavin prenyltransferase: C0216_02330.
* S-(Hydroxymethyl)glutathione <=> S-Formylglutathione. S-(Hydroxymethyl)glutathione + NAD+ <=> S-Formylglutathione + NADH + H+ (R06983, EC 1.1.1.284). Catalysed by S-(hydroxymethyl)glutathione dehydrogenase / alcohol dehydrogenase: C0216_21905, C0216_24505.
* (GalNAc)2 (GlcA)1 (S)2 <=> DWA-2. G12336 + H2O <=> DWA-2 + N-Acetylgalactosamine 4-sulfate (R07825, EC 3.2.1.35). Catalysed by hyaluronoglucosaminidase: C0216_25845.
* D-Galacturonate <=> D-Galactaro-1,5-lactone. D-Galacturonate + NAD+ <=> D-Galactaro-1,5-lactone + NADH + H+ (R10841, EC 1.1.1.203). Catalysed by uronate dehydrogenase: C0216_11885.
* 5-Oxoproline <=> L-Glutamate. ATP + 5-Oxoproline + 2 H2O <=> ADP + Orthophosphate + L-Glutamate (R00251, EC 3.5.2.9). Catalysed by 5-oxoprolinase (ATP-hydrolysing) subunit A: C0216_20455.
* Propanoate <=> Propanoyl-CoA. ATP + Propanoate + CoA <=> ADP + Orthophosphate + Propanoyl-CoA (R00920, EC 6.2.1.13). Catalysed by acetate---CoA ligase (ADP-forming): C0216_28245.
* Propanoate <=> Propanoyl-CoA. ATP + Propanoate + CoA <=> AMP + Diphosphate + Propanoyl-CoA (R00925, EC 6.2.1.1). Catalysed by acetyl-CoA synthetase: acs, C0216_09560, C0216_13065.
* Propanoate <=> Propanoyl phosphate. ATP + Propanoate <=> ADP + Propanoyl phosphate (R01353, EC 2.7.2.1). Catalysed by acetate kinase: C0216_05905.
* D-Tagatose 6-phosphate <=> D-Tagatose 1,6-bisphosphate. D-Tagatose 6-phosphate + ATP <=> D-Tagatose 1,6-bisphosphate + ADP (R03236, EC 2.7.1.11). Catalysed by 6-phosphofructokinase 2: C0216_13035; ATP-dependent phosphofructokinase / diphosphate-dependent phosphofructokinase: C0216_05915, C0216_19620, C0216_23635.
* D-Tagatose 6-phosphate <=> D-Tagatose 1,6-bisphosphate. CTP + D-Tagatose 6-phosphate <=> CDP + D-Tagatose 1,6-bisphosphate (R03237, EC 2.7.1.11). Catalysed by 6-phosphofructokinase 2: C0216_13035.
* D-Tagatose 6-phosphate <=> D-Tagatose 1,6-bisphosphate. UTP + D-Tagatose 6-phosphate <=> UDP + D-Tagatose 1,6-bisphosphate (R03238, EC 2.7.1.11). Catalysed by 6-phosphofructokinase 2: C0216_13035.
* D-Tagatose 6-phosphate <=> D-Tagatose 1,6-bisphosphate. ITP + D-Tagatose 6-phosphate <=> IDP + D-Tagatose 1,6-bisphosphate (R03239, EC 2.7.1.11). Catalysed by 6-phosphofructokinase 2: C0216_13035.
* myo-Inositol 4-phosphate <=> myo-Inositol. myo-Inositol 4-phosphate + H2O <=> myo-Inositol + Orthophosphate (R01186, EC 3.1.3.25). Catalysed by myo-inositol-1(or 4)-monophosphatase: C0216_07890.
* Glycerone <=> Glycerone phosphate. Phosphoenolpyruvate + Glycerone <=> Pyruvate + Glycerone phosphate (R01012, EC 2.7.1.121). Catalysed by phosphoenolpyruvate---glycerone phosphotransferase subunit DhaK: dhaK (C0216_18715); phosphoenolpyruvate---glycerone phosphotransferase subunit DhaL: dhaL (C0216_18720); phosphoenolpyruvate---glycerone phosphotransferase subunit DhaM: C0216_18725.
* Agmatine <=> N-Carbamoylputrescine. Agmatine + H2O <=> N-Carbamoylputrescine + Ammonia (R01416, EC 3.5.3.12). Catalysed by agmatine deiminase: C0216_06420.
* 4-Aminobutyraldehyde <=> 4-Aminobutanoate. 4-Aminobutyraldehyde + NADP+ + H2O <=> 4-Aminobutanoate + NADPH + H+ (R01986, EC 1.2.1.3). Catalysed by aldehyde dehydrogenase (NAD+): C0216_01695, C0216_03710, C0216_21910, C0216_24585.
* 4-Aminobutyraldehyde <=> 4-Aminobutanoate. 4-Aminobutyraldehyde + NAD+ + H2O <=> 4-Aminobutanoate + NADH + H+ (R02549, EC 1.2.1.3). Catalysed by aldehyde dehydrogenase (NAD+): C0216_01695, C0216_03710, C0216_21910, C0216_24585.
* Putrescine <=> N-Acetylputrescine. Acetyl-CoA + Putrescine <=> CoA + N-Acetylputrescine (R01154, EC 2.3.1.57). Catalysed by diamine N-acetyltransferase: C0216_31760.
* 3,4-Dihydroxymandelaldehyde <=> 3,4-Dihydroxyphenylethyleneglycol. 3,4-Dihydroxyphenylethyleneglycol + NAD+ <=> 3,4-Dihydroxymandelaldehyde + NADH + H+ (R04880, EC 1.1.1.1). Catalysed by S-(hydroxymethyl)glutathione dehydrogenase / alcohol dehydrogenase: C0216_21905, C0216_24505.
* Creatinine <=> N-Methylhydantoin. Creatinine + H2O <=> N-Methylhydantoin + Ammonia (R02922, EC 3.5.4.21). Catalysed by cytosine/creatinine deaminase: C0216_01405, C0216_02730.
* L-Glutamate 5-semialdehyde <=> L-Glutamate. L-Glutamate 5-semialdehyde + NAD+ + H2O <=> L-Glutamate + NADH + H+ (R00245, EC 1.2.1.88). Catalysed by 1-pyrroline-5-carboxylate dehydrogenase: pruA.
* D-Galactose <=> D-Galactonate. D-Galactose + Oxygen + H2O <=> D-Galactonate + Hydrogen peroxide (R01098, EC 1.1.3.9). Catalysed by galactose oxidase: C0216_14270.
* Raffinose <=> Sucrose. Raffinose + H2O <=> D-Galactose + Sucrose (R01103, EC 3.2.1.22). Catalysed by alpha-galactosidase: C0216_11625.
* Raffinose <=> Melibiose. Raffinose + H2O <=> Melibiose + D-Fructose (R02410, EC 3.2.1.26). Catalysed by beta-fructofuranosidase: C0216_20120.
* Melibiose <=> D-Glucose. Melibiose + H2O <=> D-Galactose + D-Glucose (R01101, EC 3.2.1.22). Catalysed by alpha-galactosidase: C0216_11625.
* Stachyose <=> D-Gal alpha 1->6D-Gal alpha 1->6D-Glucose. Stachyose + H2O <=> D-Gal alpha 1->6D-Gal alpha 1->6D-Glucose + D-Fructose (R03635, EC 3.2.1.26). Catalysed by beta-fructofuranosidase: C0216_20120.
* D-Gal alpha 1->6D-Gal alpha 1->6D-Glucose <=> D-Galactose. D-Gal alpha 1->6D-Gal alpha 1->6D-Glucose + H2O <=> D-Galactose + Melibiose (R05549, EC 3.2.1.22). Catalysed by alpha-galactosidase: C0216_11625.
* Raffinose <=> Stachyose. Stachyose + H2O <=> Raffinose + D-Galactose (R03634, EC 3.2.1.22). Catalysed by alpha-galactosidase: C0216_11625.
* sn-Glycerol 3-phosphate <=> Glycerol. sn-Glycerol 3-phosphate + H2O <=> Glycerol + Orthophosphate (R00841, EC 3.1.3.21). Catalysed by glycerol-1-phosphatase: C0216_22225.
* sn-Glycerol 3-phosphate <=> Glycerone phosphate. sn-Glycerol 3-phosphate + NAD+ <=> Glycerone phosphate + NADH + H+ (R00842, EC 1.1.1.94). Catalysed by glycerol-3-phosphate dehydrogenase (NAD(P)+): C0216_06575.
* sn-Glycerol 3-phosphate <=> Glycerone phosphate. sn-Glycerol 3-phosphate + NADP+ <=> Glycerone phosphate + NADPH + H+ (R00844, EC 1.1.1.94). Catalysed by glycerol-3-phosphate dehydrogenase (NAD(P)+): C0216_06575.
* sn-Glycerol 3-phosphate <=> Glycerol. ATP + Glycerol <=> ADP + sn-Glycerol 3-phosphate (R00847, EC 2.7.1.30). Catalysed by glycerol kinase: glpK (C0216_17345), glpK (C0216_21705).
* sn-Glycerol 3-phosphate <=> Glycerone phosphate. sn-Glycerol 3-phosphate + FAD <=> Glycerone phosphate + FADH2 (R00848, EC 1.1.5.3). Catalysed by glycerol-3-phosphate dehydrogenase: C0216_03245, C0216_21710.
* Acylglycerone phosphate <=> O-Alkylglycerone phosphate. Acylglycerone phosphate + Long-chain alcohol <=> O-Alkylglycerone phosphate + Long-chain acid anion (R04311, EC 2.5.1.26). Catalysed by alkyldihydroxyacetonephosphate synthase: C0216_14390.
* 1,2-Diacyl-sn-glycerol <=> Phosphatidate. ATP + 1,2-Diacyl-sn-glycerol <=> ADP + Phosphatidate (R02240, EC 2.7.1.107). Catalysed by diacylglycerol kinase (ATP): C0216_21550.
* N-Acetyl-D-glucosamine 6-phosphate <=> D-Glucosamine 6-phosphate. N-Acetyl-D-glucosamine 6-phosphate + H2O <=> D-Glucosamine 6-phosphate + Acetate (R02059, EC 3.5.1.25). Catalysed by N-acetylglucosamine-6-phosphate deacetylase: nagA (C0216_28860).
* N-Acetyl-D-glucosamine 6-phosphate <=> N-Acetylmuramic acid 6-phosphate. (R)-Lactate + N-Acetyl-D-glucosamine 6-phosphate <=> N-Acetylmuramic acid 6-phosphate + H2O (R08555, EC 4.2.1.126). Catalysed by N-acetylmuramic acid 6-phosphate etherase: murQ (C0216_28755).
* Phytic acid <=> D-myo-Inositol 1,2,4,5,6-pentakisphosphate. Phytic acid + H2O <=> D-myo-Inositol 1,2,4,5,6-pentakisphosphate + Orthophosphate (R03371, EC 3.1.3.8). Catalysed by 3-phytase: C0216_14525.
* Lactosylceramide <=> Globotriaosylceramide. H2O + Globotriaosylceramide <=> D-Galactose + Lactosylceramide (R05961, EC 3.2.1.22). Catalysed by alpha-galactosidase: C0216_11625.
* Globotriaosylceramide <=> Globoside. H2O + Globoside <=> N-Acetyl-D-galactosamine + Globotriaosylceramide (R05963, EC 3.2.1.52). Catalysed by hexosaminidase: C0216_13360, C0216_26205, C0216_26750.
* GM3 <=> GM2. GM2 + H2O <=> GM3 + N-Acetyl-D-galactosamine (R06004, EC 3.2.1.52). Catalysed by hexosaminidase: C0216_13360, C0216_26205, C0216_26750.
* CDP-diacylglycerol <=> Phosphatidylglycerophosphate. CDP-diacylglycerol + sn-Glycerol 3-phosphate <=> CMP + Phosphatidylglycerophosphate (R01801, EC 2.7.8.5). Catalysed by CDP-diacylglycerol---glycerol-3-phosphate 3-phosphatidyltransferase: pgsA (C0216_07295).
* CDP-diacylglycerol + Phosphatidylglycerol <=> Cardiolipin. Phosphatidylglycerol + CDP-diacylglycerol <=> Cardiolipin + CMP (R02030, EC 2.7.8.41). Catalysed by cardiolipin synthase (CMP-forming): C0216_20350.
* D-Glucose 6-phosphate <=> D-Glucose. ATP + D-Glucose <=> ADP + D-Glucose 6-phosphate (R00299, EC 2.7.1.2). Catalysed by glucokinase: C0216_07415, C0216_09745, C0216_23670, C0216_28855.
* D-Glucose 6-phosphate <=> D-Fructose 6-phosphate (R00771, EC 5.3.1.9). Catalysed by glucose-6-phosphate isomerase: C0216_22755.
* D-Glucose 6-phosphate <=> 1D-myo-Inositol 3-phosphate (R07324, EC 5.5.1.4). Catalysed by myo-inositol-1-phosphate synthase: C0216_30465.
* D-Ornithine <=> D-Arginine. D-Arginine + H2O <=> D-Ornithine + Urea (R02458, EC 3.5.3.10). Catalysed by guanidinobutyrase / D-arginase: speB (C0216_26120).
* Lactosylceramide sulfate <=> Gangliotriaosylceramide-II3 sulfate. Gangliotriaosylceramide-II3 sulfate + H2O <=> Lactosylceramide sulfate + N-Acetyl-D-galactosamine (R12963, EC 3.2.1.52). Catalysed by hexosaminidase: C0216_13360, C0216_26205, C0216_26750.
* Glutathione <=> Cys-Gly. Glutathione + H2O <=> Cys-Gly + L-Glutamate (R00494, EC 3.4.19.13). Catalysed by gamma-glutamyltranspeptidase / glutathione hydrolase: ggt (C0216_09815).
* Cys-Gly <=> Glycine + L-Cysteine. Cys-Gly + H2O <=> L-Cysteine + Glycine (R00899, EC 3.4.11.1, 3.4.11.2). Catalysed by leucyl aminopeptidase: C0216_23930; aminopeptidase N: pepN (C0216_23100), pepN (C0216_25770), pepN (C0216_25805).
* Glutathione <=> (5-L-Glutamyl)-L-amino acid. Glutathione + L-Amino acid <=> Cys-Gly + (5-L-Glutamyl)-L-amino acid (R01262, EC 2.3.2.2). Catalysed by gamma-glutamyltranspeptidase / glutathione hydrolase: ggt.
* R-S-Glutathione <=> R-S-Cysteinylglycine. R-S-Glutathione + H2O <=> R-S-Cysteinylglycine + L-Glutamate (R03916, EC 2.3.2.2). Catalysed by gamma-glutamyltranspeptidase / glutathione hydrolase: ggt.
* R-S-Cysteinylglycine <=> S-Substituted L-cysteine. R-S-Cysteinylglycine + H2O <=> S-Substituted L-cysteine + Glycine (R04951, EC 3.4.11.1, 3.4.11.2). Catalysed by leucyl aminopeptidase: C0216_23930; aminopeptidase N: pepN.
* Glutathione disulfide <=> Glutathione. Hydrogen peroxide + 2 Glutathione <=> Glutathione disulfide + 2 H2O (R00274, EC 1.11.1.9). Catalysed by glutathione peroxidase: C0216_09565.
* Nitroalkane <=> Nitrite. Ethylnitronate + Oxygen + Reduced FMN <=> Acetaldehyde + Nitrite + FMN + H2O (R00025, EC 1.13.12.16). Catalysed by nitronate monooxygenase: C0216_08030, C0216_25280.
* L-Asparagine <=> L-Aspartate. L-Asparagine + H2O <=> L-Aspartate + Ammonia (R00485, EC 3.5.1.1). Catalysed by L-asparaginase: C0216_08260.
* L-Asparagine <=> L-Aspartate. ATP + L-Aspartate + L-Glutamine + H2O <=> AMP + Diphosphate + L-Asparagine + L-Glutamate (R00578, EC 6.3.5.4). Catalysed by asparagine synthase (glutamine-hydrolysing): C0216_15160.
* ITP <=> IMP. ITP + H2O <=> IMP + Diphosphate (R00720, EC 3.6.1.66). Catalysed by XTP/dITP diphosphohydrolase: rdgB.
* ITP <=> IDP. ATP + IDP <=> ADP + ITP (R00722, EC 2.7.4.6). Catalysed by nucleoside-diphosphate kinase: C0216_25530.
* Ethanol <=> Acetaldehyde. Ethanol + NADP+ <=> Acetaldehyde + NADPH + H+ (R00746, EC 1.1.1.2). Catalysed by alcohol dehydrogenase (NADP+): C0216_03890.
